One subsystem of 1207470.4 (emmamglass/PATHGENN), a genome-scale metabolic model of Streptococcus pyogenes M1 476: 4 reactions and 4 genes.
The model file names no subsystems; reactions are grouped by the subsystem or pathway that their identifiers have in BiGG, VMH, KEGG or MetaCyc, so a group may be only a fragment of its pathway.
Gene identifiers with a prefix, such as spy:SPy_0044, appear to be sequence matches in KEGG and can belong to other species.

- 2-Phenyl-1,3-propanediol monocarbamate + NAD ⇌ 3-Carbamoyl-2-phenylpropionaldehyde + NADH + H+ in the cytosol. 2-phenyl-1,3-propanediol monocarbamate:NAD+ oxidoreductase (EC 1.1.1.1), encoded by spy:SPy_0044 or std:SPPN_10495.
- 4-Hydroxy-5-phenyltetrahydro-1,3-oxazin-2-one + NAD → 5-Phenyl-1,3-oxazinane-2,4-dione + NADH + H+ in the cytosol. 4-hydroxy-5-phenyltetrahydro-1,3-oxazin-2-one:NAD+ oxidoreductase (EC 1.1.1.1), encoded by spy:SPy_0044 or std:SPPN_10495.
- Aldophosphamide + NADH + H+ ⇌ Alcophosphamide + NAD in the cytosol. alcophosphamide:NAD+ oxidoreductase (EC 1.1.1.1), encoded by spy:SPy_0044 or std:SPPN_10495.
- GSH + Aldophosphamide ⇌ 4-Glutathionyl cyclophosphamide + H2O in the cytosol. 4-Glutathionyl Cyclophosphamide Hydrolase (EC 2.5.1.18), encoded by spy:SPy_0917 or sar:SAR0971.

Subsystem: Drug metabolism - cytochrome P450